One subsystem of AGORA2 Escherichia coli DEC10B, a genome-scale metabolic model of Escherichia coli DEC10B, version 2.01: 33 reactions and 37 genes.

1. acyl-CoA dehydrogenase (Isobutiryl-CoA), EC 1.3.8.1
   2 isobutyryl-CoA(4-) + O2 → 2 2-Methylprop-2-enoyl-CoA + 2 H2O  (cytosol)
   Genes: BE88_RS02645

2. (2S)-alpha-Leucine 2,3-aminomutase
   L-leucine ⇌ (3R)-beta-Leucine  (cytosol)
   Genes: BE88_RS17605

3. dihydroxy-acid dehydratase (2,3-dihydroxy-3-methylbutanoate), EC 4.2.1.9
   (R)-2,3-Dihydroxy-3-methylbutanoate → 3-methyl-2-oxobutanoate + H2O  (cytosol)
   Genes: 868181.3.5128.peg

4. 3-methyl-2-oxobutanoate synthase, EC 2.3.3.13, 4.1.3.12
   3-Carboxy-3-hydroxy-4-methylpentanoate + CoA + H+ ⇌ 3-methyl-2-oxobutanoate + Acetyl-CoA + H2O  (cytosol)
   Genes: 868181.3.350.peg

5. Valine Transaminase, EC 2.6.1.42, 2.6.1.6
   2-Oxoglutarate + L-valine ⇌ 3-methyl-2-oxobutanoate + L-glutamate  (cytosol)
   Genes: 868181.3.5129_18.peg

6. Valine-pyruvate aminotransferase, reversible, EC 2.6.1.66
   Pyruvate + L-valine ⇌ 3-methyl-2-oxobutanoate + L-alanine  (cytosol)
   Genes: 868181.3.5356.peg

7. Isoleucine Transaminase, EC 2.6.1.42
   2-Oxoglutarate + L-isoleucine ⇌ 3-methyl-2-oxopentanoate + L-glutamate  (cytosol)
   Genes: 868181.3.5129_18.peg

8. 2-oxoisovalerate dehydrogenase (acylating; 3-methyl-2-oxopentanoate), EC 1.2.1.25
   3-methyl-2-oxopentanoate + CoA + NAD+ → 2-methylbutanoyl-CoA(4-) + CO2 + NADH  (cytosol)

9. (S)-2-methylbutanoyl-CoA:oxygen 2,3-oxidoreductase, EC 1.3.8.1
   2 2-methylbutanoyl-CoA(4-) + O2 → 2 2-methylcrotonoyl-CoA(4-) + 2 H2O  (cytosol)
   Genes: BE88_RS02645

10. Leucine Transaminase, EC 2.6.1.42, 2.6.1.6, 2.6.1.67
   2-Oxoglutarate + L-leucine ⇌ 4-methyl-2-oxopentanoate + L-glutamate  (cytosol)
   Genes: 868181.3.5129_18.peg

11. 2-oxoisovalerate dehydrogenase (acylating; 4-methyl-2-oxopentaoate), EC 1.2.1.25
   4-methyl-2-oxopentanoate + CoA + NAD+ ⇌ CO2 + Isovaleryl-CoA + NADH  (cytosol)

12. 3 hydroxyisobutyrate dehydrogenase, EC 1.1.1.31
   3-hydroxy-2-methylpropanoate + NAD+ → 2-methyl-3-oxopropanoate + H+ + NADH  (cytosol)
   Genes: BE88_RS17970 or BE88_RS25100

13. (2R,3S)-3-methylmalate:NAD+ oxidoreductase
   D-erythro-3-Methylmalate + NAD+ → 2-Oxobutanoate + CO2 + NADH  (cytosol)
   Genes: 868181.3.349.peg

14. (S)-2-Aceto-2-hydroxybutanoate pyruvate-lyase (carboxylating), EC 2.2.1.6
   2-Oxobutanoate + Hydroxy ethyl Thiamin diphosphate ⇌ (S)-2-Aceto-2-hydroxybutanoate + Thiamine diphosphate  (cytosol)
   Genes: 868181.3.355_6.peg or 868181.3.356_7.peg or 868181.3.5130_7.peg or 868181.3.5131_6.peg or 868181.3.5228_6.peg or 868181.3.5229_7.peg

15. (S)-2-Aceto-2-hydroxybutanoate isomerase, EC 1.1.1.86, 5.4.99.3
   (S)-2-Aceto-2-hydroxybutanoate ⇌ (R)-3-Hydroxy-3-methyl-2-oxopentanoate  (cytosol)
   Genes: (BE88_RS25480 or WP_000024951.1) or (WP_000024951.1 or BE88_RS25480)

16. (R)-2,3-Dihydroxy-3-methylpentanoate:NADP+ oxidoreductase, EC 1.1.1.86
   (R)-2,3-Dihydroxy-3-methylpentanoate + NADP+ ⇌ (R)-3-Hydroxy-3-methyl-2-oxopentanoate + H+ + NADPH  (cytosol)
   Genes: (WP_000024951.1 or BE88_RS25480) or (BE88_RS25480 or WP_000024951.1)

17. ketol-acid reductoisomerase (2-Acetolactate), EC 1.1.1.86
   (S)-2-Aceto-2-hydroxybutanoate + H+ + NADPH ⇌ (R)-2,3-Dihydroxy-3-methylpentanoate + NADP+  (cytosol)
   Genes: 868181.3.5125.peg

18. Dihydroxy-acid dehydratase (2,3-dihydroxy-3-methylpentanoate), EC 4.2.1.9
   (R)-2,3-Dihydroxy-3-methylpentanoate → 3-methyl-2-oxopentanoate + H2O  (cytosol)
   Genes: 868181.3.5128.peg

19. pyruvatethiamin diphosphate acetaldehydetransferase, EC 2.2.1.6
   H+ + Pyruvate + Thiamine diphosphate → CO2 + Hydroxy ethyl Thiamin diphosphate  (cytosol)
   Genes: ((BE88_RS01795 or BE88_RS26045 or BE88_RS25510) and (BE88_RS01800 or BE88_RS25505 or BE88_RS25020 or BE88_RS26050 or WP_001252744.1)) or (WP_000003820.1 or BE88_RS01985) or (WP_001387298.1 or WP_000168497.1)

20. 2-Acetolactate pyruvate-lyase (carboxylating), EC 2.2.1.6
   (S)-2-Acetolactate + Thiamine diphosphate ⇌ Hydroxy ethyl Thiamin diphosphate + Pyruvate  (cytosol)
   Genes: 868181.3.355_6.peg or 868181.3.356_7.peg or 868181.3.5130_7.peg or 868181.3.5131_6.peg or 868181.3.5228_6.peg or 868181.3.5229_7.peg

21. acetolactate synthase, EC 2.2.1.6
   H+ + 2 Pyruvate → (S)-2-Acetolactate + CO2  (cytosol)
   Genes: WP_000168497.1 or WP_001387298.1

22. (S)-2-Acetolactate isomerase, EC 5.4.99.3, 1.1.1.86
   (S)-2-Acetolactate ⇌ 2-Oxo-3-hydroxyisovalerate  (cytosol)
   Genes: 868181.3.5125.peg

23. ketol-acid reductoisomerase (2,3-dihydroxy-3-methylbutanoate), EC 1.1.1.86
   (R)-2,3-Dihydroxy-3-methylbutanoate + NADP+ ⇌ 2-Oxo-3-hydroxyisovalerate + H+ + NADPH  (cytosol)
   Genes: 868181.3.5125.peg

24. ketol-acid reductoisomerase (2,3-dihydroxy-3-methylbutanoate), EC 1.1.1.86
   (R)-2,3-Dihydroxy-3-methylbutanoate + NADP+ ⇌ (S)-2-Acetolactate + H+ + NADPH  (cytosol)
   Genes: 868181.3.5125.peg

25. Lipoamide synthase, EC 1.2.4.1
   S-Acetyldihydrolipoamide + Thiamine diphosphate → Hydroxy ethyl Thiamin diphosphate + lipoamide  (cytosol)
   Genes: WP_000003820.1 or BE88_RS01985

26. 3-isopropylmalate dehydrogenase (EC 1.1.1.85)
   3-Carboxy-2-hydroxy-4-methylpentanoate + NAD+ ⇌ 3-Carboxy-4-methyl-2-oxopentanoate + H+ + NADH  (cytosol)
   Genes: 868181.3.349.peg

27. 2-Oxo-4-methyl-3-carboxypentanoate decarboxylation, EC 1.1.1.85
   3-Carboxy-4-methyl-2-oxopentanoate + H+ → 4-methyl-2-oxopentanoate + CO2  (cytosol)

28. 3-isopropylmalate dehydratase, EC 4.2.1.33
   3-Carboxy-2-hydroxy-4-methylpentanoate ⇌ 2-Isopropylmaleate + H2O  (cytosol)
   Genes: 868181.3.347_16.peg or 868181.3.348_15.peg

29. 2-isopropylmalate hydratase, EC 4.2.1.33
   2-Isopropylmaleate + H2O ⇌ 3-Carboxy-3-hydroxy-4-methylpentanoate  (cytosol)
   Genes: 868181.3.347_16.peg or 868181.3.348_15.peg

30. 2-Methylacetyl-CoA thiolase, EC 2.3.1.16
   2-methylacetoacetyl-CoA(4-) + CoA → Acetyl-CoA + Propanoyl-CoA  (cytosol)
   Genes: BE88_RS17975 or BE88_RS25105

31. Methylmalonyl Coenzyme A Decarboxylase, EC 4.1.1.9
   H+ + (S)-methylmalonyl-CoA(5-) → CO2 + Propanoyl-CoA  (cytosol)
   Genes: WP_000122080.1 or BE88_RS21620

32. (2R,3S)-2-methylmalyl-CoA hydro-lyase (2-methylfumaryl-CoA-forming)
   L-erythro-3-Methylmalyl-CoA ⇌ H2O + H+ + Mesaconyl-CoA  (cytosol)
   Genes: BE88_RS17970 or BE88_RS25100

33. L-Valine carboxy-lyase
   H+ + L-valine ⇌ CO2 + Isobutylamine  (cytosol)
   Genes: WP_001020970.1

Genes: WP_000024951.1, BE88_RS25480, 868181.3.350.peg, 868181.3.355_6.peg, 868181.3.356_7.peg, 868181.3.5130_7.peg, 868181.3.5131_6.peg, 868181.3.5228_6.peg, 868181.3.5229_7.peg, WP_000168497.1, WP_001387298.1, BE88_RS01795, BE88_RS26045, BE88_RS25510, BE88_RS01800, BE88_RS25505, BE88_RS25020, BE88_RS26050, WP_001252744.1, WP_000003820.1, BE88_RS01985, BE88_RS02645, 868181.3.5125.peg, BE88_RS17605, 868181.3.5128.peg, BE88_RS17970, BE88_RS25100, 868181.3.5129_18.peg, 868181.3.349.peg, 868181.3.347_16.peg, 868181.3.348_15.peg, BE88_RS17975, BE88_RS25105, WP_000122080.1, BE88_RS21620, WP_001020970.1, 868181.3.5356.peg

Subsystem: Valine, leucine, and isoleucine metabolism